De Novo Triacylglycerol Biosynthesis TG(16:0/16:0/16:1(9Z)) (SMP0085725, PW086744)

Organism: Caenorhabditis elegans
Category: Metabolic

Description:
A triglyceride (TG, triacylglycerol, TAG, or triacylglyceride) is an ester derived from glycerol and three fatty acids. Triglycerides are the main constituents of body fat in humans and other animals, as well as vegetable fat (Wikipedia). De novo biosynthesis of triglycerides is also known as the phosphatidic acid pathway. All membrane-localized enzymes are coloured dark green in the image. First, dihydroxyacetone phosphate (or glycerone phosphate) from glycolysis is used by the cytoplasmic enzyme glycerol-3-phosphate dehydrogenase [NAD(+)] to synthesize sn-glycerol 3-phosphate. Second, the mitochondrial outer membrane enzyme glycerol-3-phosphate acyltransferase esterifies an acyl-group to the sn-1 position of sn-glycerol 3-phosphate to form 1-acyl-sn-glycerol 3-phosphate (lysophosphatidic acid or LPA). The next three steps are localized to the endoplasmic reticulum membrane. The enzyme 1-acyl-sn-glycerol-3-phosphate acyltransferase converts LPA into phosphatidic acid (1,2-diacyl-sn-glycerol 3-phosphate) by esterifying an acyl-group to the sn-2 position of the glycerol backbone. Next, phosphatidate phosphatase catalyzes the conversion of phosphatidic acid into diacylglycerol. Last, the enzyme diacylglycerol O-acyltransferase synthesizes triacylglycerol from diacylglycerol and a fatty acyl-CoA.

Reactions:
1. NADH + Dihydroxyacetone phosphate + Hydrogen Ion => NAD + Glycerol 3-phosphate; enzyme: Glycerol-3-phosphate dehydrogenase [NAD(+)], cytoplasmic (gpdh-2)
2. Palmityl-CoA + Glycerol 3-phosphate => Coenzyme A + LPA(16:0/0:0); enzyme: Probable glycerol-3-phosphate acyltransferase, mitochondrial (acl-6)
3. Transport: LPA(16:0/0:0) [Mitochondrial Outer Membrane] => LPA(16:0/0:0) [Endoplasmic Reticulum Membrane]
4. Palmityl-CoA + LPA(16:0/0:0) => Coenzyme A + PA(16:0/16:0); enzyme: Putative 1-acyl-sn-glycerol-3-phosphate acyltransferase acl-1 (acl-1)
5. Water + PA(16:0/16:0) => DG(16:0/16:0/0:0) + Phosphate; enzyme: LiPIN (Mammalian lipodystrophy associated) homolog (lpin-1)
6. DG(16:0/16:0/0:0) + Palmitoleyl-CoA => Coenzyme A + TG(16:0/16:0/16:1(9Z))[iso3]; enzyme: O-acyltransferase (mboa-2)

Linked pathways:
Glycolysis via Dihydroxyacetone phosphate

Proteins:
Probable glycerol-3-phosphate dehydrogenase 2 (gpdh-2, P34517); O-acyltransferase (mboa-2, Q9NCE1); LiPIN (Mammalian lipodystrophy associated) homolog (lpin-1, Q9XXT5); Putative 1-acyl-sn-glycerol-3-phosphate acyltransferase acl-1 (acl-1, Q93841); Probable glycerol-3-phosphate acyltransferase, mitochondrial (acl-6, Q22949)

Metabolites:
Coenzyme A; DG(16:0/16:0/0:0); Dihydroxyacetone phosphate; Glycerol 3-phosphate; Hydrogen Ion; LPA(16:0/0:0); NAD; NADH; PA(16:0/16:0); Palmitoleyl-CoA; Palmityl-CoA; Phosphate; TG(16:0/16:0/16:1(9Z))[iso3]; Water